A KEGG organism pathway
Organism: Staphylococcus auricularis (Prokaryotes > Bacteria > Bacilli > Staphylococcus)
Genes are placed on KEGG's reference pathway by orthology. The organism may not use every step.

Reaction sequence 1:
1) beta-D-Glucose 6-phosphate => D-Glucono-1,5-lactone 6-phosphate. beta-D-Glucose 6-phosphate + NADP+ <=> D-Glucono-1,5-lactone 6-phosphate + NADPH + H+ (R02736, EC 1.1.1.363, 1.1.1.49). Catalysed by glucose-6-phosphate 1-dehydrogenase: I6G39_06015. Alternatively: beta-D-Glucose 6-phosphate + NAD+ <=> D-Glucono-1,5-lactone 6-phosphate + NADH + H+ (R10907, EC 1.1.1.363). Catalysed by glucose-6-phosphate 1-dehydrogenase: I6G39_06015.
2) D-Glucono-1,5-lactone 6-phosphate => 6-Phospho-D-gluconate. D-Glucono-1,5-lactone 6-phosphate + H2O <=> 6-Phospho-D-gluconate (R02035, EC 3.1.1.31). Catalysed by 6-phosphogluconolactonase: I6G39_03920.
3) 6-Phospho-D-gluconate => D-Ribulose 5-phosphate. 6-Phospho-D-gluconate + NADP+ <=> D-Ribulose 5-phosphate + CO2 + NADPH + H+ (R01528, EC 1.1.1.44). Catalysed by 6-phosphogluconate dehydrogenase: gndA (I6G39_06000). Alternatively: 6-Phospho-D-gluconate + NAD+ <=> D-Ribulose 5-phosphate + CO2 + NADH + H+ (R10221, EC 1.1.1.343). Catalysed by 6-phosphogluconate dehydrogenase: gndA.
4) D-Ribulose 5-phosphate <=> D-Xylulose 5-phosphate (R01529, EC 5.1.3.1). Catalysed by ribulose-phosphate 3-epimerase: I6G39_07315.
5) From the product of step 3: D-Ribulose 5-phosphate <=> D-Ribose 5-phosphate. D-Ribose 5-phosphate <=> D-Ribulose 5-phosphate (R01056, EC 5.3.1.6). Catalysed by ribose 5-phosphate isomerase A: rpiA (I6G39_02490).
6) D-Ribose 5-phosphate + D-Xylulose 5-phosphate <=> Sedoheptulose 7-phosphate + D-Glyceraldehyde 3-phosphate. Sedoheptulose 7-phosphate + D-Glyceraldehyde 3-phosphate <=> D-Ribose 5-phosphate + D-Xylulose 5-phosphate (R01641, EC 2.2.1.1). Catalysed by transketolase: tkt (I6G39_06760).
7) Sedoheptulose 7-phosphate + D-Glyceraldehyde 3-phosphate <=> D-Erythrose 4-phosphate + D-Fructose 6-phosphate (R08575, EC 2.2.1.2). Catalysed by transaldolase: I6G39_04770.
8) D-Erythrose 4-phosphate + D-Xylulose 5-phosphate <=> D-Fructose 6-phosphate + D-Glyceraldehyde 3-phosphate. D-Fructose 6-phosphate + D-Glyceraldehyde 3-phosphate <=> D-Erythrose 4-phosphate + D-Xylulose 5-phosphate (R01067, EC 2.2.1.1). Catalysed by transketolase: tkt.
9) D-Fructose 6-phosphate <=> alpha-D-Glucose 6-phosphate. alpha-D-Glucose 6-phosphate <=> D-Fructose 6-phosphate (R13199, EC 5.3.1.9). Catalysed by glucose-6-phosphate isomerase: I6G39_08425.
10) alpha-D-Glucose 6-phosphate <=> beta-D-Glucose 6-phosphate (R02739, EC 5.3.1.9). Catalysed by glucose-6-phosphate isomerase: I6G39_08425.

Reaction sequence 2 (genes listed for only part of it):
1) Acetyl-CoA + Oxaloacetate <=> Citrate. Citrate + CoA <=> Acetyl-CoA + H2O + Oxaloacetate (R00351, EC 2.3.3.5). Catalysed by 2-methylcitrate synthase: I6G39_05165.
2) Citrate => Isocitrate. Citrate <=> cis-Aconitate + H2O (R01325, EC 4.2.1.3). Catalysed by aconitate hydratase A / 2-methylisocitrate dehydratase: acnA (I6G39_06685). Then: Isocitrate <=> cis-Aconitate + H2O (R01900, EC 4.2.1.3). Catalysed by aconitate hydratase A / 2-methylisocitrate dehydratase: acnA. Alternatively: Citrate <=> Isocitrate (R01324, EC 4.2.1.3). Catalysed by aconitate hydratase A / 2-methylisocitrate dehydratase: acnA.
3) Isocitrate => 2-Oxoglutarate. Isocitrate + NADP+ <=> Oxalosuccinate + NADPH + H+ (R01899, EC 1.1.1.42). Catalysed by isocitrate dehydrogenase: icd (I6G39_05170). Then: Oxalosuccinate <=> 2-Oxoglutarate + CO2 (R00268, EC 1.1.1.42). Catalysed by isocitrate dehydrogenase: icd. Alternatively: Isocitrate + NADP+ <=> 2-Oxoglutarate + CO2 + NADPH + H+ (R00267, EC 1.1.1.42). Catalysed by isocitrate dehydrogenase: icd.
4) 2-Oxoglutarate + Enzyme N6-(lipoyl)lysine => [Dihydrolipoyllysine-residue succinyltransferase] S-succinyldihydrolipoyllysine. Reaction R00621 then R03316 or R01700. No gene is listed for this step.
5) [Dihydrolipoyllysine-residue succinyltransferase] S-succinyldihydrolipoyllysine => Succinyl-CoA + Enzyme N6-(dihydrolipoyl)lysine. Succinyl-CoA + Enzyme N6-(dihydrolipoyl)lysine <=> CoA + [Dihydrolipoyllysine-residue succinyltransferase] S-succinyldihydrolipoyllysine (R02570, EC 2.3.1.61). Catalysed by 2-oxoglutarate dehydrogenase E2 component (dihydrolipoamide succinyltransferase): sucB (I6G39_06440).
6) Enzyme N6-(dihydrolipoyl)lysine => Enzyme N6-(lipoyl)lysine. Enzyme N6-(dihydrolipoyl)lysine + NAD+ <=> Enzyme N6-(lipoyl)lysine + NADH + H+ (R07618, EC 1.8.1.4). Catalysed by dihydrolipoyl dehydrogenase: lpdA (I6G39_05960), lpdA (I6G39_07785).
  Alternative to steps 4-5: 2-Oxoglutarate <=> Succinyl-CoA. 2 Reduced ferredoxin + Succinyl-CoA + CO2 + 2 H+ <=> 2 Oxidized ferredoxin + 2-Oxoglutarate + CoA (R01197, EC 1.2.7.11, 1.2.7.3). Catalysed by 2-oxoglutarate/2-oxoacid ferredoxin oxidoreductase subunit alpha: I6G39_06960; 2-oxoglutarate/2-oxoacid ferredoxin oxidoreductase subunit beta: I6G39_06955.
7) Succinyl-CoA <=> Succinate. ATP + Succinate + CoA <=> ADP + Orthophosphate + Succinyl-CoA (R00405, EC 6.2.1.5). Catalysed by succinyl-CoA synthetase alpha subunit: sucD (I6G39_07165); succinyl-CoA synthetase beta subunit: sucC (I6G39_07170).
8) Succinate <=> Fumarate. Quinone + Succinate <=> Hydroquinone + Fumarate (R02164, EC 1.3.5.1). Catalysed by succinate dehydrogenase flavoprotein subunit: sdhA (I6G39_07570); succinate dehydrogenase iron-sulfur subunit: sdhB (I6G39_07565); succinate dehydrogenase cytochrome b subunit: I6G39_07575.
9) Fumarate <=> (S)-Malate. (S)-Malate <=> Fumarate + H2O (R01082, EC 4.2.1.2). Catalysed by fumarate hydratase, class II: fumC (I6G39_04530).
10) (S)-Malate => Oxaloacetate. (S)-Malate + Quinone <=> Oxaloacetate + Hydroquinone (R00361, EC 1.1.5.4). Catalysed by malate dehydrogenase (quinone): mqo (I6G39_02415), mqo (I6G39_10285).

Reaction sequence 3:
1) D-Ribulose 5-phosphate + Formaldehyde <=> D-arabino-Hex-3-ulose 6-phosphate (R05338, EC 4.1.2.43). Catalysed by 3-hexulose-6-phosphate synthase: hxlA (I6G39_01920).
2) D-arabino-Hex-3-ulose 6-phosphate <=> D-Fructose 6-phosphate (R05339, EC 5.3.1.27). Catalysed by 6-phospho-3-hexuloisomerase: hxlB (I6G39_01925).
3) D-Fructose 6-phosphate => D-Fructose 1,6-bisphosphate. ATP + D-Fructose 6-phosphate <=> ADP + D-Fructose 1,6-bisphosphate (R00756, EC 2.7.1.11). Catalysed by 6-phosphofructokinase 1: pfkA (I6G39_05150).
4) D-Fructose 1,6-bisphosphate <=> D-Glyceraldehyde 3-phosphate. D-Fructose 1,6-bisphosphate <=> Glycerone phosphate + D-Glyceraldehyde 3-phosphate (R01068, EC 4.1.2.13). Catalysed by fructose-bisphosphate aldolase, class I: I6G39_10200; fructose-bisphosphate aldolase, class II: I6G39_03375.

Reaction sequence 4:
1) Glycine + Lipoylprotein <=> [Protein]-S8-aminomethyldihydrolipoyllysine + CO2 (R03425, EC 1.4.4.2). Catalysed by glycine cleavage system P protein (glycine dehydrogenase) subunit 1: gcvPA (I6G39_05875); glycine cleavage system P protein (glycine dehydrogenase) subunit 2: gcvPB (I6G39_05880).
2) [Protein]-S8-aminomethyldihydrolipoyllysine + Tetrahydrofolate <=> Dihydrolipoylprotein + 5,10-Methylenetetrahydrofolate + Ammonia (R04125, EC 2.1.2.10). Catalysed by glycine cleavage system T protein (aminomethyltransferase): gcvT (I6G39_05870).
3) Dihydrolipoylprotein => Lipoylprotein. Dihydrolipoylprotein + NAD+ <=> Lipoylprotein + NADH + H+ (R03815, EC 1.8.1.4). Catalysed by dihydrolipoyl dehydrogenase: lpdA.
4) From the substrate of step 2: Glycine + Tetrahydrofolate => Ammonia + 5,10-Methylenetetrahydrofolate. Glycine + Tetrahydrofolate + NAD+ <=> 5,10-Methylenetetrahydrofolate + Ammonia + CO2 + NADH + H+ (R01221, EC 1.4.1.27). Catalysed by glycine cleavage system P protein (glycine dehydrogenase) subunit 1: gcvPA; glycine cleavage system P protein (glycine dehydrogenase) subunit 2: gcvPB; dihydrolipoyl dehydrogenase: lpdA; glycine cleavage system T protein (aminomethyltransferase): gcvT; glycine cleavage system H protein: gcvH (I6G39_08760).

Reaction sequence 5:
1) L-Serine => O-Acetyl-L-serine. L-Serine + Acetyl-CoA <=> O-Acetyl-L-serine + CoA (R00586, EC 2.3.1.30). Catalysed by serine O-acetyltransferase: cysE (I6G39_01700).
2) O-Acetyl-L-serine + Hydrogen sulfide => L-Cysteine. O-Acetyl-L-serine + Hydrogen sulfide <=> L-Cysteine + Acetate (R00897, EC 2.5.1.47). Catalysed by cysteine synthase: cysK (I6G39_01545).

Reaction sequence 6:
1) Acetyl-CoA <=> Acetyl phosphate. Acetyl-CoA + Orthophosphate <=> CoA + Acetyl phosphate (R00230, EC 2.3.1.8). Catalysed by phosphate acetyltransferase: pta (I6G39_01995).
2) Acetyl phosphate <=> Acetate. ATP + Acetate <=> ADP + Acetyl phosphate (R00315, EC 2.7.2.1). Catalysed by acetate kinase: I6G39_05095.

Reaction sequence 7 (genes listed for only part of it):
1) alpha-D-Glucose => alpha-D-Glucose 6-phosphate. ATP + alpha-D-Glucose <=> ADP + alpha-D-Glucose 6-phosphate (R01786, EC 2.7.1.2). Catalysed by glucokinase: I6G39_05820.
2) alpha-D-Glucose 6-phosphate <=> D-Fructose 6-phosphate. Reaction R13199 (I6G39_08425), as in step 9 of reaction sequence 1.
3) D-Fructose 6-phosphate => D-Fructose 1,6-bisphosphate. Reaction R00756 (pfkA), as in step 3 of reaction sequence 3.
4) D-Fructose 1,6-bisphosphate <=> Glycerone phosphate + D-Glyceraldehyde 3-phosphate. Reaction R01068 (I6G39_10200, I6G39_03375), as in step 4 of reaction sequence 3.
5) Glycerone phosphate <=> D-Glyceraldehyde 3-phosphate. Reaction R01015. No gene is listed for this step.
6) D-Glyceraldehyde 3-phosphate <=> 3-Phospho-D-glyceroyl phosphate. D-Glyceraldehyde 3-phosphate + Orthophosphate + NAD+ <=> 3-Phospho-D-glyceroyl phosphate + NADH + H+ (R01061, EC 1.2.1.12, 1.2.1.59). Catalysed by glyceraldehyde 3-phosphate dehydrogenase (phosphorylating): gap (I6G39_08910); glyceraldehyde-3-phosphate dehydrogenase (NAD(P)+) (phosphorylating): I6G39_05200. Alternatively: D-Glyceraldehyde 3-phosphate + Orthophosphate + NADP+ <=> 3-Phospho-D-glyceroyl phosphate + NADPH + H+ (R01063, EC 1.2.1.59). Catalysed by glyceraldehyde-3-phosphate dehydrogenase (NAD(P)+) (phosphorylating): I6G39_05200.
7) 3-Phospho-D-glyceroyl phosphate <=> 3-Phospho-D-glycerate. Reaction R01512. No gene is listed for this step.
8) 3-Phospho-D-glycerate <=> 2-Phospho-D-glycerate. 2-Phospho-D-glycerate <=> 3-Phospho-D-glycerate (R01518, EC 5.4.2.11, 5.4.2.12). Catalysed by 2,3-bisphosphoglycerate-dependent phosphoglycerate mutase: I6G39_02275; 2,3-bisphosphoglycerate-independent phosphoglycerate mutase: I6G39_08900.
9) 2-Phospho-D-glycerate <=> Phosphoenolpyruvate. 2-Phospho-D-glycerate <=> Phosphoenolpyruvate + H2O (R00658, EC 4.2.1.11). Catalysed by enolase 1/2/3: eno (I6G39_08895).
10) Phosphoenolpyruvate => Pyruvate. ATP + Pyruvate <=> ADP + Phosphoenolpyruvate (R00200, EC 2.7.1.40). Catalysed by pyruvate kinase: pyk (I6G39_05155).

Further reactions:
  Acetyl-CoA => Malonyl-CoA. ATP + Acetyl-CoA + HCO3- <=> ADP + Orthophosphate + Malonyl-CoA (R00742, EC 6.4.1.2). Catalysed by acetyl-CoA carboxylase, biotin carboxylase subunit: I6G39_05555, accC (I6G39_05920); acetyl-CoA carboxylase carboxyl transferase subunit alpha: I6G39_05145; acetyl-CoA carboxylase carboxyl transferase subunit beta: I6G39_05140; acetyl-CoA carboxylase biotin carboxyl carrier protein: I6G39_05550, accB (I6G39_05915).
  Acetoacetyl-CoA <=> Acetyl-CoA. 2 Acetyl-CoA <=> CoA + Acetoacetyl-CoA (R00238, EC 2.3.1.9). Catalysed by acetyl-CoA C-acetyltransferase: I6G39_01940, I6G39_09940.
  Acetyl-CoA <=> Pyruvate. 2 Reduced ferredoxin + Acetyl-CoA + CO2 + 2 H+ <=> 2 Oxidized ferredoxin + Pyruvate + CoA (R01196, EC 1.2.7.11). Catalysed by 2-oxoglutarate/2-oxoacid ferredoxin oxidoreductase subunit alpha: I6G39_06960; 2-oxoglutarate/2-oxoacid ferredoxin oxidoreductase subunit beta: I6G39_06955.
  D-Erythrose 4-phosphate + Glycerone phosphate => Sedoheptulose 1,7-bisphosphate. Sedoheptulose 1,7-bisphosphate <=> Glycerone phosphate + D-Erythrose 4-phosphate (R01829, EC 4.1.2.13). Catalysed by fructose-bisphosphate aldolase, class I: I6G39_10200; fructose-bisphosphate aldolase, class II: I6G39_03375.
  Pyruvate => Oxaloacetate. ATP + Pyruvate + HCO3- <=> ADP + Orthophosphate + Oxaloacetate (R00344, EC 6.4.1.1). Catalysed by pyruvate carboxylase: I6G39_07700.
  Hydrogen peroxide => Oxygen. 2 Hydrogen peroxide <=> Oxygen + 2 H2O (R00009, EC 1.11.1.6). Catalysed by catalase: I6G39_01100.
  Glycine => L-Serine. 5,10-Methylenetetrahydrofolate + Glycine + H2O <=> Tetrahydrofolate + L-Serine (R00945, EC 2.1.2.1). Catalysed by glycine hydroxymethyltransferase: I6G39_03435.
  Acetate => Acetyl-CoA. ATP + Acetate + CoA <=> AMP + Diphosphate + Acetyl-CoA (R00235, EC 6.2.1.1). Catalysed by acetyl-CoA synthetase: acsA (I6G39_04985), I6G39_10295.
  Formate + Tetrahydrofolate => 10-Formyltetrahydrofolate. Tetrahydrofolate + Formate + ATP <=> ADP + Orthophosphate + 10-Formyltetrahydrofolate (R00943, EC 6.3.4.3). Catalysed by formate--tetrahydrofolate ligase: I6G39_04990.
  10-Formyltetrahydrofolate => 5,10-Methenyltetrahydrofolate. 5,10-Methenyltetrahydrofolate + H2O <=> 10-Formyltetrahydrofolate + H+ (R01655, EC 3.5.4.9). Catalysed by methylenetetrahydrofolate dehydrogenase (NADP+) / methenyltetrahydrofolate cyclohydrolase: folD (I6G39_07940).
  5,10-Methenyltetrahydrofolate => 5,10-Methylenetetrahydrofolate. 5,10-Methylenetetrahydrofolate + NADP+ <=> 5,10-Methenyltetrahydrofolate + NADPH (R01220, EC 1.5.1.5). Catalysed by methylenetetrahydrofolate dehydrogenase (NADP+) / methenyltetrahydrofolate cyclohydrolase: folD.
  Oxaloacetate => Phosphoenolpyruvate. ATP + Oxaloacetate <=> ADP + Phosphoenolpyruvate + CO2 (R00341, EC 4.1.1.49). Catalysed by phosphoenolpyruvate carboxykinase (ATP): pckA (I6G39_04735).
  3-Phospho-D-glycerate => 3-Phosphonooxypyruvate. 3-Phospho-D-glycerate + NAD+ <=> 3-Phosphonooxypyruvate + NADH + H+ (R01513, EC 1.1.1.95). Catalysed by D-3-phosphoglycerate dehydrogenase / 2-oxoglutarate reductase: I6G39_05025.
  D-Ribose 5-phosphate <=> 5-Phospho-alpha-D-ribose 1-diphosphate. ATP + D-Ribose 5-phosphate <=> AMP + 5-Phospho-alpha-D-ribose 1-diphosphate (R01049, EC 2.7.6.1). Catalysed by ribose-phosphate pyrophosphokinase: I6G39_01480.
  (Z)-But-2-ene-1,2,3-tricarboxylate <=> (2S,3R)-3-Hydroxybutane-1,2,3-tricarboxylate. (2S,3R)-3-Hydroxybutane-1,2,3-tricarboxylate <=> (Z)-But-2-ene-1,2,3-tricarboxylate + H2O (R04425, EC 4.2.1.99). Catalysed by aconitate hydratase A / 2-methylisocitrate dehydratase: acnA.
  Pyruvate => Acetyl-CoA. Pyruvate + CoA + NAD+ <=> Acetyl-CoA + CO2 + NADH + H+ (R00209, EC 1.2.1.104). Catalysed by pyruvate dehydrogenase E1 component subunit alpha: pdhA (I6G39_07800); pyruvate dehydrogenase E1 component subunit beta: I6G39_07795; dihydrolipoyl dehydrogenase: lpdA; pyruvate dehydrogenase E2 component (dihydrolipoyllysine-residue acetyltransferase): I6G39_07790.
  (S)-3-Hydroxybutanoyl-CoA <=> Acetoacetyl-CoA. (S)-3-Hydroxybutanoyl-CoA + NADP+ <=> Acetoacetyl-CoA + NADPH + H+ (R01976, EC 1.1.1.157). Catalysed by 3-hydroxybutyryl-CoA dehydrogenase: I6G39_00315, I6G39_10415.
  2-Oxoglutarate => Succinyl-CoA. 2-Oxoglutarate + CoA + NAD+ <=> Succinyl-CoA + CO2 + NADH + H+ (R08549, EC 1.2.1.105). Catalysed by dihydrolipoyl dehydrogenase: lpdA; 2-oxoglutarate dehydrogenase E2 component (dihydrolipoamide succinyltransferase): sucB.
  alpha-D-Glucose 6-phosphate <=> beta-D-Fructose 6-phosphate (R02740, EC 5.3.1.9). Catalysed by glucose-6-phosphate isomerase: I6G39_08425.
  L-Serine => Ammonia + Pyruvate. L-Serine <=> Pyruvate + Ammonia (R00220, EC 4.3.1.17). Catalysed by L-serine dehydratase: sdaAA (I6G39_07285), sdaAB (I6G39_07290), sdaAA (I6G39_09750), sdaAB (I6G39_09755).
  Ammonia => Carbamoyl phosphate. ATP + Ammonia + HCO3- <=> ADP + Carbamoyl phosphate + H2O (R00150, EC 2.7.2.2). Catalysed by carbamate kinase: arcC (I6G39_06720).
  Formate => CO2. Formate + NAD+ <=> H+ + CO2 + NADH (R00519, EC 1.17.1.9). Catalysed by formate dehydrogenase: I6G39_09540; formate dehydrogenase major subunit: fdhF (I6G39_02630).
  D-Gluconic acid => 6-Phospho-D-gluconate. ATP + D-Gluconic acid <=> ADP + 6-Phospho-D-gluconate (R01737, EC 2.7.1.12). Catalysed by gluconokinase: gntK (I6G39_02115).

This pathway is Carbon metabolism - Staphylococcus auricularis.
KEGG pathway saul01200
Class: Pathway map

Modules complete in this genome:
  Cysteine biosynthesis, serine => cysteine (M00021)
  Formaldehyde assimilation, ribulose monophosphate pathway (M00345)
  Citrate cycle, first carbon oxidation, oxaloacetate => 2-oxoglutarate (M00010)
  Citrate cycle, second carbon oxidation, 2-oxoglutarate => oxaloacetate (M00011)
  Pentose phosphate pathway (Pentose phosphate cycle) (M00004)
  PRPP biosynthesis, ribose-5P => PRPP (M00005)
  Pentose phosphate pathway, oxidative phase, glucose-6P => ribulose-5P (M00006)
  Pentose phosphate pathway, non-oxidative phase, fructose-6P => ribose-5P (M00007)
  Citrate cycle (TCA cycle, Krebs cycle) (M00009)
  Glycine cleavage system (M00621)
  Phosphate acetyltransferase-acetate kinase pathway, acetyl-CoA => acetate (M00579)
  Pentose phosphate pathway, archaea, fructose-6P => ribose-5P (M00580)
  Pyruvate oxidation, pyruvate => acetyl-CoA (M00307)
